gapfilled_cpd00149_c0 (C-CoMP-STC/GEM-mit1002): Nicotinate and nicotinamide metabolism
Organism: an organism or community that the file does not name
12 reactions and 15 genes.
The model file names no subsystems; reactions are grouped by the subsystem or pathway that their identifiers have in BiGG, VMH, KEGG or MetaCyc, so a group may be only a fragment of its pathway.

1. NAD+ phosphohydrolase, EC 3.6.1.22, 3.6.1.9
   H2O + NAD → AMP + 2 H+ + Nicotinamide ribonucleotide  (cytosol)
   Genes: 3676

2. Nicotinamide ribonucleotide phosphohydrolase, EC 3.1.3.5
   H2O + Nicotinamide ribonucleotide → Phosphate + N-Ribosylnicotinamide  (cytosol)
   Genes: 684

3. Nicotinamide-D-ribonucleotide amidohydrolase, EC 3.5.1.42
   H2O + Nicotinamide ribonucleotide ⇌ NH3 + Nicotinate ribonucleotide  (cytosol)
   Genes: 930

4. Nicotinate D-ribonucleotide phosphohydrolase, EC 3.1.3.5
   H2O + Nicotinate ribonucleotide → Phosphate + Nicotinate D-ribonucleoside  (cytosol)
   Genes: 849 or 498 or 684

5. ATP:nicotinamide-nucleotide adenylyltransferase, EC 2.7.7.1, 2.7.7.18
   ATP + Nicotinate ribonucleotide ⇌ PPi + Deamido-NAD  (cytosol)
   Genes: 1777

6. deamido-NAD+:ammonia ligase (AMP-forming), EC 6.3.1.5, 6.3.5.1
   ATP + NH3 + Deamido-NAD → NAD + PPi + AMP + 2 H+  (cytosol)
   Genes: 2637

7. ATP:nicotinamide-nucleotide adenylyltransferase, EC 2.7.7.1, 2.7.7.18
   ATP + Nicotinamide ribonucleotide → NAD + PPi  (cytosol)
   Genes: 1777

8. NADPH:NAD+ oxidoreductase (B-specific), EC 1.6.1.1, 1.6.1.2, 1.6.1.3
   NAD + NADPH ⇌ NADH + NADP  (cytosol)
   Genes: 3260 or 3786 or 3788 or 3787

9. ATP:NAD+ 2'-phosphotransferase, EC 2.7.1.23
   ATP + NAD → NADP + ADP + H+  (cytosol)
   Genes: 1392

10. L-aspartate:oxygen oxidoreductase, EC 1.4.3.16
   O2 + L-Aspartate → H2O2 + H+ + Iminoaspartate  (cytosol)
   Genes: 2630

11. glycerone phosphate:iminosuccinate alkyltransferase (cyclizing), EC 2.5.1.72
   Glycerone-phosphate + Iminoaspartate → 2 H2O + Phosphate + Quinolinate  (cytosol)
   Genes: 1301

12. Nicotinate-nucleotide:pyrophosphate phosphoribosyltransferase (carboxylating), EC 2.4.2.19
   H+ + PRPP + Quinolinate → CO2 + PPi + Nicotinate ribonucleotide  (cytosol)
   Genes: 2905